One subsystem of iCN718 strain model 1100841.3, a genome-scale metabolic model of Acinetobacter baumannii strain 1100841.3: 9 reactions and 8 genes.

reaction | equation | compartment | EC | gene rule | PMID
Thiaminase | H2O + Thiamin <=> 4-Amino-5-hydroxymethyl-2-methylpyrimidine + 4-Methyl-5-(2-hydroxyethyl)-thiazole + H+ | cytosol | 3.5.99.2 | ABAYE0200 | -
Hydroxymethylpyrimidine kinase (ATP) | 4-Amino-5-hydroxymethyl-2-methylpyrimidine + ATP C10H12N5O13P3 => 4-Amino-2-methyl-5-phosphomethylpyrimidine + ADP C10H12N5O10P2 + H+ | cytosol | 2.7.1.49 | ABAYE2989 | -
Phosphomethylpyrimidine kinase | 4-Amino-2-methyl-5-phosphomethylpyrimidine + ATP C10H12N5O13P3 => 2-Methyl-4-amino-5-hydroxymethylpyrimidine diphosphate + ADP C10H12N5O10P2 | cytosol | 2.7.4.7 | ABAYE2989 | -
Thiamine-phosphate diphosphorylase | 2-Methyl-4-amino-5-hydroxymethylpyrimidine diphosphate + 4-Methyl-5-(2-phosphoethyl)-thiazole + H+ => Diphosphate + Thiamin monophosphate | cytosol | 2.5.1.3 | ABAYE1010 | -
Thiamine-phosphate kinase | ATP C10H12N5O13P3 + Thiamin monophosphate => ADP C10H12N5O10P2 + Thiamine diphosphate | cytosol | 2.7.4.16 | ABAYE0093 | -
Thiamin pyrophosphatase | H2O + Thiamine diphosphate <=> H+ + Phosphate + Thiamin monophosphate | cytosol | 3.6.1, 3.6.1.-, 3.6.1.15 | ABAYE3296 | -
Hydroxyethylthiazole kinase | 4-Methyl-5-(2-hydroxyethyl)-thiazole + ATP C10H12N5O13P3 <=> 4-Methyl-5-(2-phosphoethyl)-thiazole + ADP C10H12N5O10P2 + H+ | cytosol | 2.7.1.50 | ABAYE1466 | -
TBT | 5-amino-1-(5-phospho-D-ribosyl)imidazole => 4-Amino-5-hydroxymethyl-2-methylpyrimidine | cytosol | - | ABAYE3518 | -
DAAO | Glycine <=> Iminoglycine | cytosol | - | ABAYE2910 | -

Genes: ABAYE2989, ABAYE1010, ABAYE0093, ABAYE1466, ABAYE0200, ABAYE3296, ABAYE3518, ABAYE2910

Subsystem: Thiamine metabolism